# alpha-Linolenic acid metabolism - Serratia sp. FGI94
KEGG pathway smaf00592
Organism: Serratia sp. FGI94 (Prokaryotes > Bacteria > Enterobacteria > Serratia)
Projected from a reference pathway through KEGG orthologs, so not all of it need apply to this organism.
Class: Metabolism > Lipid metabolism

Reactions:
- 3-Oxo-OPC8-CoA => OPC6-CoA. OPC6-CoA + Acetyl-CoA <=> CoA + 3-Oxo-OPC8-CoA (R07891, EC 2.3.1.16). Catalysed by acetyl-CoA acyltransferase: D781_0227, D781_3166.
- 3-Oxo-OPC6-CoA => OPC4-CoA. OPC4-CoA + Acetyl-CoA <=> CoA + 3-Oxo-OPC6-CoA (R07895, EC 2.3.1.16). Catalysed by acetyl-CoA acyltransferase: D781_0227, D781_3166.
- 3-Oxo-OPC4-CoA => (+)-7-Isojasmonic acid CoA. (+)-7-Isojasmonic acid CoA + Acetyl-CoA <=> CoA + 3-Oxo-OPC4-CoA (R07899, EC 2.3.1.16). Catalysed by acetyl-CoA acyltransferase: D781_0227, D781_3166.
- Phosphatidylcholine => (9Z,12Z,15Z)-Octadecatrienoic acid. Phosphatidylcholine + H2O <=> 1-Acyl-sn-glycero-3-phosphocholine + (9Z,12Z,15Z)-Octadecatrienoic acid (R07859, EC 3.1.1.4). Catalysed by phospholipase A1/A2: D781_0166.
- Phosphatidylcholine => (9Z,12Z,15Z)-Octadecatrienoic acid. Phosphatidylcholine + H2O <=> 2-Acyl-sn-glycero-3-phosphocholine + (9Z,12Z,15Z)-Octadecatrienoic acid (R07860, EC 3.1.1.32). Catalysed by phospholipase A1/A2: D781_0166.
